Bile acid metabolism in Parabacteroides distasonis ATCC 8503
Subsystem of Parabacteroides distasonis ATCC 8503 (maitevs/proyecto_redes), a genome-scale metabolic model of Parabacteroides distasonis ATCC 8503. It holds 3 reactions.
The model file names no subsystems; reactions are grouped by the subsystem or pathway that their identifiers have in BiGG, VMH, KEGG or MetaCyc, so a group may be only a fragment of its pathway.

reaction | equation | compartment | EC | gene rule | PMID
Glycochenodeoxycholate hydrolysis by bile salt hydrolase (EC 3.5.1.24), periplasmatic | H2O + Chenodeoxycholic acid glycine conjugate -> Glycine + Chenodeoxycholate | periplasm | - | - | -
Taurochenodeoxycholate hydrolysis by bile salt hydrolase (EC 3.5.1.24, EC 3.5.1.74), periplasmatic | H2O + Taurochenodeoxycholate -> Taurine + Chenodeoxycholate | periplasm | - | - | -
Taurocholate hydrolysis by bile salt hydrolase (EC 3.5.1.24), periplasmatic | H2O + Taurocholic acid -> Taurine + Cholate | periplasm | - | - | -